One subsystem of iEhep (maureencarey/paradigm), a genome-scale metabolic model of an organism or community that the file does not name: 3 reactions.
The model file names no subsystems; reactions are grouped by the subsystem or pathway that their identifiers have in BiGG, VMH, KEGG or MetaCyc, so a group may be only a fragment of its pathway.

reaction | equation | compartment | EC | gene rule | PMID
Diphthine synthase | S-Adenosyl-L-methionine + 2 3 Carboxy 3 aminopropyl L histidine -> S-Adenosyl-L-homocysteine + 2 3 Carboxy 3 methylammonio propyl L histidine + H+ | cytoplasm | 2.1.1.98 | - | -
O succinylhomoserine lyase  H2S | Hydrogen sulfide + O-Succinyl-L-homoserine -> L-Homocysteine + Succinate | cytoplasm | 2.5.1.-, 2.5.1.48 | - | -
Homocysteine S-methyltransferase | S-Adenosyl-L-methionine + L-Homocysteine -> S-Adenosyl-L-homocysteine + H+ + L-Methionine | cytoplasm | 2.1.1.10 | - | -

Subsystem: Methionine Metabolism